# Glycerophospholipid metabolism - Alcaligenes faecalis JQ135
KEGG pathway afq00564
Organism: Alcaligenes faecalis JQ135 (Prokaryotes > Bacteria > Betaproteobacteria > Alcaligenes)
Projected from a reference pathway through KEGG orthologs, so not all of it need apply to this organism.
Class: Metabolism > Lipid metabolism

Reactions
* 1,2-Diacyl-sn-glycerol => Phosphatidate. ATP + 1,2-Diacyl-sn-glycerol <=> ADP + Phosphatidate (R02240, EC 2.7.1.107). Catalysed by diacylglycerol kinase (ATP): AFA_14835.
* Phosphatidylcholine => Choline phosphate + 1,2-Diacyl-sn-glycerol. Phosphatidylcholine + H2O <=> 1,2-Diacyl-sn-glycerol + Choline phosphate (R01312, EC 3.1.4.3). Catalysed by phospholipase C: AFA_14215.
* sn-Glycerol 3-phosphate <=> Glycerone phosphate. sn-Glycerol 3-phosphate + NAD+ <=> Glycerone phosphate + NADH + H+ (R00842, EC 1.1.1.94). Catalysed by glycerol-3-phosphate dehydrogenase (NAD(P)+): AFA_16455.
* 1-Acyl-sn-glycerol 3-phosphate => Phosphatidate. Phosphatidate + CoA <=> 1-Acyl-sn-glycerol 3-phosphate + Acyl-CoA (R02241, EC 2.3.1.51). Catalysed by 1-acyl-sn-glycerol-3-phosphate acyltransferase: AFA_03840, AFA_15715.
* sn-Glycerol 3-phosphate <=> Glycerone phosphate. sn-Glycerol 3-phosphate + NADP+ <=> Glycerone phosphate + NADPH + H+ (R00844, EC 1.1.1.94). Catalysed by glycerol-3-phosphate dehydrogenase (NAD(P)+): AFA_16455.
* sn-Glycerol 3-phosphate <=> Glycerone phosphate. sn-Glycerol 3-phosphate + FAD <=> Glycerone phosphate + FADH2 (R00848, EC 1.1.5.3). Catalysed by glycerol-3-phosphate dehydrogenase: AFA_05720.
* sn-Glycerol 3-phosphate => 1-Acyl-sn-glycerol 3-phosphate. Acyl phosphate + sn-Glycerol 3-phosphate <=> 1-Acyl-sn-glycerol 3-phosphate + Orthophosphate (R12241, EC 2.3.1.275). Catalysed by acyl phosphate:glycerol-3-phosphate acyltransferase: AFA_10610.
* Phosphatidylethanolamine => Ethanolamine phosphate + 1,2-Diacyl-sn-glycerol. Phosphatidylethanolamine + H2O <=> 1,2-Diacyl-sn-glycerol + Ethanolamine phosphate (R02052, EC 3.1.4.3). Catalysed by phospholipase C: AFA_14215.
* Phosphatidylglycerol => 1,2-Diacyl-sn-glycerol + 1,2-Diacyl-sn-glycerol. Phosphatidylglycerol + H2O <=> 1,2-Diacyl-sn-glycerol + sn-Glycerol 3-phosphate (R02027, EC 3.1.4.3). Catalysed by phospholipase C: AFA_14215.

Modules complete in this genome
* Phosphatidylethanolamine (PE) biosynthesis, PA => PS => PE (M00093)
